One subsystem of AGORA2 Salmonella enterica subsp enterica serovar Enteritidis str 648901 6 18, a genome-scale metabolic model of Salmonella enterica subsp enterica serovar Enteritidis str 648901 6 18, version 2.01: 44 reactions and 40 genes.

- Aldophosphamide + H+ + NADH <-> Alcophosphamide + NAD+ in the cytosol. alcophosphamide:NAD+ oxidoreductase, encoded by SEEE1616_RS45100 or WP_000864924.1 or WP_000645184.1 or SEEE1616_RS28145 or WP_000152558.1 or SEEE1616_RS33230.
- H2O + NAD+ + o-Formylbenzoic acid <-> 2 H+ + NADH + Phthalate in the cytosol. 2-carboxybenzaldehyde dehydrogenase, encoded by SEEE1616_RS33490 or WP_000799940.1 or WP_001289141.1.
- 2-Hydroxy-6-oxo-6-(2-carboxyphenyl)-hexa-2,4-dienoate + H2O <-> H+ + 2-Oxopent-4-enoate + Phthalate in the cytosol. 2-Hydroxy-6-oxo-6-(2-carboxyphenyl)-hexa-2,4-dienoate hydrolase, encoded by SEEE1616_RS33025.
- 2-Hydroxy-6-oxo-(2-aminophenyl)-hexa-2,4-dienoate + H2O <-> anthranilate + H+ + 2-Oxopent-4-enoate in the cytosol. 2-Hydroxy-6-oxo-(2-aminophenyl)-hexa-2,4-dienoate benzoylhydrolase, encoded by SEEE1616_RS33025.
- 2-Hydroxy-6-oxo-octa-2,4-dienoate + H2O <-> H+ + 2-Oxopent-4-enoate + Propionate in the cytosol. 2-Hydroxy-6-oxo-octa-2,4-dienoate acylhydrolase, encoded by SEEE1616_RS33025.
- Cyclohexylamine + H2O + O2 -> Cyclohexanone + Hydrogen peroxide + Ammonium in the cytosol. Cyclohexylamine:oxygen oxidoreductase (deaminating), encoded by SEEE1616_RS27440 or WP_000989184.1.
- 6-Oxohexanoate + H+ <-> Cyclohexan-1,2-dione + H2O in the cytosol. cyclohexane-1,2-dione acylhydrolase (decyclizing), encoded by SEEE1616_RS38025.
- Cyanohydrin <-> hydrogen cyanide + Ketone in the cytosol. Cyanohydrin benzaldehyde-lyase, encoded by WP_001186140.1.
- cis-2-Chlorodienelactone <-> trans-2-Chlorodienelactone in the cytosol. cis-2-Chloro-4-carboxymethylenebut-2-en-1,4-olide cis-trans-isomerase, encoded by SEEE1616_RS38030.
- cis-3-Chloro-2-propene-1-ol + NAD+ <-> cis-3-Chloroallyl aldehyde + H+ + NADH in the cytosol. cis-3-Chloro-2-propene-1-ol:NAD+ oxidoreductase, encoded by WP_000152558.1 or SEEE1616_RS28145 or SEEE1616_RS33230 or WP_000645184.1 or WP_000864924.1 or SEEE1616_RS45100.
- Cephalosporin C + H2O <-> Acetate + Deacetylcephalosporin C + H+ in the cytosol. Cephalosporin-C acetylhdrolase, encoded by WP_000213959.1.
- 2,2-Dialkylglycine + 2 H+ + Pyruvate <-> L-alanine + CO2 + Dialkyl ketone in the cytosol. 2,2-Dialkylglycine carboxylyase(amino-transferring), encoded by WP_000780208.1.
- 3,4-Dichloroaniline + Malonyl-CoA <-> N-(3,4-Dichlorophenyl)-malonamate + CoA in the cytosol. Malonyl-CoA:3,4-dichloroaniline N-malonyltransferase, encoded by WP_000200329.1 or SEEE1616_RS38160.
- Dichloromethane + H2O <-> 2 Hydrochloric Acid + formaldehyde in the cytosol. Dichloromethane chloride-lyase (chloride-hydrolysing), encoded by WP_000281718.1 or SEEE1616_RS35970 or SEEE1616_RS34130.
- formaldehyde + Mycothiol + NAD+ <-> H+ + NADH + S-Formylmycothiol in the cytosol. formaldehyde:NAD+ oxidoreductase (mycothiol-formylating), encoded by WP_001289141.1 or WP_000799940.1 or SEEE1616_RS33490.
- 5,6-Dihydro-5-fluorouracil + H2O <-> alpha-Fluoro-beta-ureidopropionic acid + H+ in the cytosol. 5,6-dihydro-5-fluorouracil amidohydrolase, encoded by SEEE1616_RS46650.
- 5-Deoxy-5-fluorocytidine + H2O + H+ <-> 5-Deoxy-5-fluorouridine + Ammonium in the cytosol. 5-deoxy-5-fluorocytidine aminohydrolase, encoded by SEEE1616_RS29235.
- H2O + N-Formimino-L-aspartate <-> N-Formyl-L-aspartate + Ammonium in the cytosol. N-Formimino-L-aspartate iminohydrolase, encoded by SEEE1616_RS29310.
- 5-Fluorodeoxyuridine + ATP <-> 5-Fluorodeoxyuridine monophosphate + ADP in the cytosol. ATP:5-fluorodeoxyuridine 5-phosphotransferase, encoded by WP_001173663.1.
- 5-Fluorouridine + ATP <-> 5-Fluorouridine monophosphate + ADP in the cytosol. ATP:5-fluorouridine 5-phosphotransferase, encoded by WP_000806786.1 or SEEE1616_RS37070.
- 5-Fluorouracil + H+ + 5-Phospho-alpha-D-ribose 1-diphosphate <-> 5-Fluorouridine monophosphate + Diphosphate in the cytosol. 5-fluorouridine monophosphate:diphosphate phospho-alpha-D-ribosyl-transferase, encoded by SEEE1616_RS44190 or WP_000334205.1.
- ATP + Guanidinoethyl methyl phosphate <-> ADP + H+ + N-Phosphoguanidinoethyl methyl phosphate in the cytosol. ATP:guanidinoethyyl-methyl-phosphate phosphotransferase, encoded by SEEE1616_RS26380 or WP_000529555.1.
- Chloral Hydrate + H+ + NADH -> Trichloroethanol + H2O + NAD+ in the cytosol. Trichloroethanol:NAD+ Oxidoreductase (EC 1.1.1.1), encoded by WP_000645184.1 or WP_000864924.1 or SEEE1616_RS45100 or SEEE1616_RS28145 or WP_000152558.1 or SEEE1616_RS33230. KEGG R07105.
- 2-Hydroxy-4-hydroxymethyl-benzaldehyde + H2O + NAD+ <-> 4-Hydroxymethylsalicylate + 2 H+ + NADH in the cytosol. 4-Hydroxymethylsalicylaldehyde: NAD+ Oxidoreductase, encoded by SEEE1616_RS33490 or WP_000799940.1 or WP_001289141.1.
- 1-Hydroxy-2-naphthaldehyde + H2O + NAD+ <-> 1-Hydroxy-2-naphthoate + 2 H+ + NADH in the cytosol. 1-Hydroxy-2-naphthaldehyde: NAD+ Oxidoreductase, encoded by SEEE1616_RS33490 or WP_000799940.1 or WP_001289141.1.
- 6-Oxo-2-hydroxycyclohexane-1-carboxyl-CoA + H2O <-> 3-Hydroxypimelyl-CoA + H+ in the cytosol. 2-hydroxy-6-oxocyclohexane-1-carbonyl-CoA hydrolase (decyclizing), encoded by WP_000425484.1 or SEEE1616_RS37945.
- 6-Ketoxycyclohex-1-ene-1-carboxyl-CoA + 2 H2O <-> 3-Hydroxypimelyl-CoA + H+ in the cytosol. 6-oxocyclohex-1-ene-1-carbonyl-CoA hydrolase (decyclizing), encoded by SEEE1616_RS33025.
- 4-Hydroxy-5-phenyltetrahydro-1,3-oxazin-2-one + NAD+ <-> 5-Phenyl-1,3-oxazinane-2,4-dione + H+ + NADH in the cytosol. 4-hydroxy-5-phenyltetrahydro-1,3-oxazin-2-one:NAD+ oxidoreductase, encoded by WP_000645184.1 or WP_000864924.1 or SEEE1616_RS45100 or SEEE1616_RS28145 or WP_000152558.1 or SEEE1616_RS33230.
- 3-Isopropylbut-3-enoyl-CoA + H2O <-> 3-Isopropylbut-3-enoic acid + CoA + 2 H+ in the cytosol. 3-Isopropylbut-3-enoyl-CoA thioesterase, encoded by WP_000425484.1 or SEEE1616_RS37945.
- 4-Isopropenyl-2-ketocyclohexane-1-carboxyl-CoA + H2O <-> 3-Isopropenylpimelyl-CoA + H+ in the cytosol. 4-Isopropenyl-2-oxy-cyclohexanecarboxyl-CoA Hydrolase, encoded by SEEE1616_RS33025.
- 2-Oxocyclohexane-1-carbonyl-CoA + H2O <-> 2 H+ + Pimeloyl-CoA in the cytosol. 2-Ketocyclohexane-1-carboxyl-CoA Hydrolase, encoded by WP_000425484.1 or SEEE1616_RS37945.
- ATP + Deoxy-5-methylcytidylate <-> 5-Methyldeoxycytidine diphosphate + ADP in the cytosol. ATP:5-methyldeoxycytidine-5-phosphate phosphotransferase, encoded by WP_000224567.1.
- H2O + 2-Hydroxy-3-methylbenzaldehyde + NAD+ <-> 3-Methylsalicylate + 2 H+ + NADH in the cytosol. 3-Methylsalicylaldehyde: NAD+ Oxidoreductase, encoded by SEEE1616_RS33490 or WP_001289141.1 or WP_000799940.1.
- 1-Naphthaldehyde + H2O + NAD+ <-> alpha-Naphthoic acid + 2 H+ + NADH in the cytosol. 1-Naphthaldehyde: NAD+ Oxidoreductase, encoded by SEEE1616_RS33490 or WP_000799940.1 or WP_001289141.1.
- 2-Naphthaldehyde + H2O + NAD+ <-> beta-Naphthoic acid + 2 H+ + NADH in the cytosol. 2-Naphthaldehyde: NAD+ Oxidoreductase, encoded by WP_000799940.1 or WP_001289141.1 or SEEE1616_RS33490.
- 6-Oxo-2-hydroxy-7-(4-chlorophenyl)-3,8,8-trichloroocta-2E,4E,7E- trienoate + H2O <-> 2-(4-Chlorophenyl)-3,3-dichloropropenoate + H+ + 2-Hydroxy-3-chloropenta-2,4-dienoate in the cytosol. 6-Oxo-2-hydroxy-7-(4-chlorophenyl)-3,8,8-trichloroocta-2E,4E,7E-trienoate hydrolase, encoded by SEEE1616_RS33025.
- H2O + Penicillin <-> H+ + Penicilloic acid in the cytosol. Penicillin hydrolase, encoded by SEEE1616_RS46650.
- H2O + Penicillin G -> Benzylpenicilloic acid + H+ in the cytosol. Penicillin G Hydrolase, encoded by SEEE1616_RS46650.
- H2O + Paraoxon <-> 4-nitrophenolate + Diethylphosphoric acid + H+ in the cytosol. Paraoxon Hydrolase, encoded by WP_001675137.1 or SEEE1616_RS32075.
- H2O + Parathion <-> 4-nitrophenolate + Diethylthiophosphoric acid + H+ in the cytosol. Parathion Hydrolase, encoded by SEEE1616_RS32075 or WP_001675137.1.
- 2-Phenyl-1,3-propanediol monocarbamate + NAD+ <-> 3-Carbamoyl-2-phenylpropionaldehyde + H+ + NADH in the cytosol. 2-phenyl-1,3-propanediol monocarbamate:NAD+ oxidoreductase, encoded by SEEE1616_RS28145 or WP_000152558.1 or SEEE1616_RS33230 or WP_000645184.1 or WP_000864924.1 or SEEE1616_RS45100.
- NAD+ + trans-3-Chloro-2-propene-1-ol <-> H+ + NADH + trans-3-Chloroallyl aldehyde in the cytosol. trans-3-Chloro-2-propene-1-ol:NAD+ oxidoreductase, encoded by SEEE1616_RS33230 or SEEE1616_RS28145 or WP_000152558.1 or SEEE1616_RS45100 or WP_000864924.1 or WP_000645184.1.
- 6-Thioinosine 5-monophosphate + H2O + NAD+ <-> 6-Thioxanthine 5-monophosphate + H+ + NADH in the cytosol. 6-thioinosine 5-monophosphate:NAD+ oxidoreductase, encoded by WP_000944174.1.
- ATP + Viomycin <-> ADP + H+ + O-Phosphoviomycin in the cytosol. ATP:viomycin O-phosphotransferase, encoded by WP_000002900.1 or SEEE1616_RS46205.

Genes: SEEE1616_RS45100, WP_000864924.1, WP_000645184.1, SEEE1616_RS28145, WP_000152558.1, SEEE1616_RS33230, SEEE1616_RS33490, WP_000799940.1, WP_001289141.1, SEEE1616_RS27440, WP_000989184.1, SEEE1616_RS38025, WP_001186140.1, SEEE1616_RS38030, WP_000213959.1, WP_000780208.1, WP_000200329.1, SEEE1616_RS38160, WP_000281718.1, SEEE1616_RS35970, SEEE1616_RS34130, SEEE1616_RS46650, SEEE1616_RS29235, SEEE1616_RS29310, WP_001173663.1, WP_000806786.1, SEEE1616_RS37070, SEEE1616_RS44190, WP_000334205.1, SEEE1616_RS26380, WP_000529555.1, SEEE1616_RS33025, WP_000425484.1, SEEE1616_RS37945, WP_000224567.1, WP_001675137.1, SEEE1616_RS32075, WP_000944174.1, WP_000002900.1, SEEE1616_RS46205

Subsystem: Xenobiotics metabolism